Phenylalanine metabolism in Yarrowia lipolytica
Subsystem of v4.1.2 (Halion1/dFBA-Y.lipo), a genome-scale metabolic model of Yarrowia lipolytica. It holds 19 reactions and 12 genes.

- H2O + NAD + 3-aminopropanal → beta-alanine + 2 H+ + NADH in the cytoplasm. aldehyde dehydrogenase (3-aminopropanal, NAD) (EC 1.2.1.3), encoded by YALI0C03025g or YALI0D07942g or YALI0E00264g or YALI0F04444g. PMID 12586697. Reaction included due to bidirectional BLAST with S. cerevisiae gene, added by getModelFromHomology
- acetaldehyde + H2O + NAD → acetate + H+ + NADH in the cytoplasm. acetaldehyde dehydrogenase (EC 1.2.1.3), encoded by YALI0C03025g or YALI0D07942g or YALI0E00264g or YALI0F04444g. KEGG R00711. Reaction included due to bidirectional BLAST with S. cerevisiae gene, added by getModelFromHomology
- 2-oxoadipic acid + L-glutamate ⇌ 2-oxoglutarate + L-2-aminoadipate in the cytoplasm. 2-aminoadipate transaminase (EC 2.6.1.39, 2.6.1.57, 2.6.1.7), encoded by YALI0E08360g or YALI0E20977g or YALI0E28787g. PMID 10714900, 19342587. KEGG R01939. Reaction included due to orthology and bidirectional BLAST with S. cerevisiae gene, added by getModelFromHomology
- 2-oxoglutarate + L-aspartate ⇌ L-glutamate + oxaloacetate in the cytoplasm. aspartate transaminase (EC 2.6.1.1), encoded by YALI0B02178g or YALI0F29337g. PMID 1859361. KEGG R00355. Reaction included due to bidirectional BLAST with S. cerevisiae gene, added by getModelFromHomology
- 3-(imidazol-4-yl)-2-oxopropyl dihydrogen phosphate + L-glutamate → 2-oxoglutarate + L-histidinol phosphate in the cytoplasm. histidinol-phosphate transaminase (EC 2.6.1.9), encoded by YALI0E01254g. KEGG R03243. Reaction included due to orthology and bidirectional BLAST with S. cerevisiae gene, added by getModelFromHomology
- 2-oxoglutarate + erythro-4-hydroxy-L-glutamic acid → L-glutamate + 4-hydroxy-2-oxoglutarate in the cytoplasm. L-erythro-4-hydroxyglutamate:2-oxoglutarate aminotransferase (EC 2.6.1.1), encoded by YALI0B02178g or YALI0F29337g. Reaction included due to bidirectional BLAST with S. cerevisiae gene, added by getModelFromHomology
- 2-oxoglutarate + L-phenylalanine ⇌ keto-phenylpyruvate + L-glutamate in the cytoplasm. phenylalanine transaminase (EC 2.6.1.39, 2.6.1.57), encoded by YALI0E20977g. PMID 9491082, 9491083. KEGG R00694. Reaction included due to orthology and bidirectional BLAST with S. cerevisiae gene, added by getModelFromHomology
- H+ + keto-phenylpyruvate → CO2 + phenylacetaldehyde in the cytoplasm. phenylpyruvate decarboxylase (EC 4.1.1.43), encoded by YALI0D06930g. PMID 12902239. KEGG R01377. Reaction included due to orthology with S. cerevisiae gene, added by getModelFromHomology
- H2O + NAD + phenylacetaldehyde → 2 H+ + NADH + phenylacetic acid in the cytoplasm. aldehyde dehydrogenase (phenylacetaldehyde, NAD) (EC 1.2.1.3), encoded by YALI0C03025g or YALI0D07942g or YALI0E00264g or YALI0F04444g. PMID 8801420. KEGG R02536. Reaction included due to bidirectional BLAST with S. cerevisiae gene, added by getModelFromHomology
- L-phenylalanine + pyruvate ⇌ keto-phenylpyruvate + L-alanine in the cytoplasm. phenylalanine transaminase (EC 2.6.1.57, 2.6.1.7), encoded by YALI0C05258g. PMID 9491082, 9491083. KEGG R00694. Reaction included due to orthology with S. cerevisiae gene, added by getModelFromHomology
- keto-phenylpyruvate + L-tryptophan → indole-3-pyruvate + L-phenylalanine in the cytoplasm. tryptophan transaminase (EC 2.6.1.57, 2.6.1.7), encoded by YALI0C05258g. PMID 9491082, 9491083. KEGG R00684. Reaction included due to orthology with S. cerevisiae gene, added by getModelFromHomology
- 3-(4-hydroxyphenyl)pyruvate + L-alanine ⇌ L-tyrosine + pyruvate in the cytoplasm. tyrosine transaminase (EC 2.6.1.57, 2.6.1.7), encoded by YALI0C05258g. PMID 9491082, 9491083. KEGG R00734. Reaction included due to orthology with S. cerevisiae gene, added by getModelFromHomology
- 3-(4-hydroxyphenyl)pyruvate + L-glutamate ⇌ 2-oxoglutarate + L-tyrosine in the cytoplasm. tyrosine transaminase (EC 2.6.1.39, 2.6.1.57), encoded by YALI0E20977g. PMID 9491082, 9491083. KEGG R00734. Reaction included due to orthology and bidirectional BLAST with S. cerevisiae gene, added by getModelFromHomology
- 2-oxoglutarate + L-tryptophan → indole-3-pyruvate + L-glutamate in the cytoplasm. tryptophan transaminase (EC 2.6.1.39, 2.6.1.57), encoded by YALI0E20977g. PMID 9491082, 9491083. KEGG R00684. Reaction included due to orthology and bidirectional BLAST with S. cerevisiae gene, added by getModelFromHomology
- L-glutamate + oxaloacetate → 2-oxoglutarate + L-aspartate in the mitochondrion. aspartate transaminase (EC 2.6.1.1), encoded by YALI0B02178g or YALI0F29337g. PMID 1482685. KEGG R00355. Reaction included due to orthology with S. cerevisiae gene
- 2-oxoglutarate + erythro-4-hydroxy-L-glutamic acid → L-glutamate + 4-hydroxy-2-oxoglutarate in the mitochondrion. L-erythro-4-hydroxyglutamate:2-oxoglutarate aminotransferase (EC 2.6.1.1), encoded by YALI0B02178g or YALI0F29337g. Reaction included due to orthology with S. cerevisiae gene
- 2-oxoglutarate + L-aspartate ⇌ L-glutamate + oxaloacetate in the peroxisome. aspartate transaminase (EC 2.6.1.1), encoded by YALI0B02178g or YALI0F29337g. PMID 9288922. KEGG R00355. Reaction included due to bidirectional BLAST with S. cerevisiae gene, added by getModelFromHomology
- 3-(4-hydroxyphenyl)pyruvate + L-glutamate → 2-oxoglutarate + L-tyrosine in the peroxisome. tyrosine transaminase (EC 2.6.1.1), encoded by YALI0B02178g or YALI0F29337g. KEGG R00734. Reaction included due to bidirectional BLAST with S. cerevisiae gene, added by getModelFromHomology
- 2-oxoglutarate + erythro-4-hydroxy-L-glutamic acid → 4-hydroxy-2-oxoglutarate + L-glutamate in the peroxisome. L-erythro-4-hydroxyglutamate:2-oxoglutarate aminotransferase (EC 2.6.1.1), encoded by YALI0B02178g or YALI0F29337g. Reaction included due to bidirectional BLAST with S. cerevisiae gene, added by getModelFromHomology

Genes: YALI0E08360g, YALI0E20977g, YALI0E28787g, YALI0C03025g, YALI0D07942g, YALI0E00264g, YALI0F04444g, YALI0B02178g, YALI0F29337g, YALI0E01254g, YALI0D06930g, YALI0C05258g